Lipoic acid metabolism in Taylorella equigenitalis ATCC 35865
Subsystem of Path2Models BMID000000142776, a genome-scale metabolic model of Taylorella equigenitalis ATCC 35865. It holds 4 reactions and 2 genes.
The model assigns no subsystems; reactions are grouped by the KEGG pathway of their KEGG reaction, so a group may be only a fragment of its pathway. Arrows are two-way because the pipeline did not curate directions.

- 2 5'-deoxyadenosine + 2 L-methionine zwitterion + a [lipoyl-carrier protein] N6-lipoyl-L-lysine ⇌ 2 S-adenosyl-L-methionine + Protein N6-(octanoyl)lysine + 2 a sulfur acceptor in the intracellular. protein N6-(octanoyl)lysine:sulfur sulfurtransferase (EC 2.8.1.8), encoded by KUI_0063.
- apoprotein + octanoyl-[acyl-carrier protein] ⇌ Protein N6-(octanoyl)lysine + holo-[acyl-carrier protein] in the intracellular. octanoyl-[acp]:protein N6-octanoyltransferase (EC 2.3.1.181), encoded by KUI_0060.
- holo-[acyl-carrier protein] + a [lipoyl-carrier protein] N6-lipoyl-L-lysine ⇌ Lipoyl-[acp] + apoprotein in the intracellular. lipoyl-[acp]:protein N6-lipoyltransferase (EC 2.3.1.181), encoded by KUI_0060.
- 2 5'-deoxyadenosine + 2 L-methionine zwitterion + Lipoyl-[acp] ⇌ 2 S-adenosyl-L-methionine + 2 a sulfur acceptor + octanoyl-[acyl-carrier protein] in the intracellular. octanoyl-[acp]:sulfur sulfurtransferase (EC 2.8.1.8), encoded by KUI_0063.